# Phenylalanine, tyrosine and tryptophan biosynthesis - Streptococcus pneumoniae 670-6B (serotype 6B)
KEGG pathway snb00400
Organism: Streptococcus pneumoniae 670-6B (serotype 6B) (Prokaryotes > Bacteria > Bacilli > Streptococcus)
Projected from a reference pathway through KEGG orthologs, so not all of it need apply to this organism.
Class: Metabolism > Amino acid metabolism

Tryptophan biosynthesis, chorismate => tryptophan (module M00023, complete in this genome):
Step 1: Chorismate => Anthranilate. Chorismate + Ammonia <=> Anthranilate + Pyruvate + H2O (R00985, EC 4.1.3.27). Catalysed by anthranilate synthase component I: trpE (SP670_1893); anthranilate synthase component II: pabA (SP670_1892). Alternatively: Chorismate + L-Glutamine <=> Anthranilate + Pyruvate + L-Glutamate (R00986, EC 4.1.3.27). Catalysed by anthranilate synthase component I: trpE; anthranilate synthase component II: pabA.
Step 2: Anthranilate <=> N-(5-Phospho-D-ribosyl)anthranilate. N-(5-Phospho-D-ribosyl)anthranilate + Diphosphate <=> Anthranilate + 5-Phospho-alpha-D-ribose 1-diphosphate (R01073, EC 2.4.2.18). Catalysed by anthranilate phosphoribosyltransferase: trpD (SP670_1891).
Step 3: N-(5-Phospho-D-ribosyl)anthranilate <=> 1-(2-Carboxyphenylamino)-1-deoxy-D-ribulose 5-phosphate (R03509, EC 5.3.1.24). Catalysed by phosphoribosylanthranilate isomerase: trpF (SP670_1889).
Step 4: 1-(2-Carboxyphenylamino)-1-deoxy-D-ribulose 5-phosphate <=> Indoleglycerol phosphate. 1-(2-Carboxyphenylamino)-1-deoxy-D-ribulose 5-phosphate <=> Indoleglycerol phosphate + CO2 + H2O (R03508, EC 4.1.1.48). Catalysed by indole-3-glycerol phosphate synthase: trpC (SP670_1890).
Step 5: Indoleglycerol phosphate <=> L-Tryptophan. L-Serine + Indoleglycerol phosphate <=> L-Tryptophan + D-Glyceraldehyde 3-phosphate + H2O (R02722, EC 4.2.1.20). Catalysed by tryptophan synthase alpha chain: trpA (SP670_1887); tryptophan synthase beta chain: trpB (SP670_1888).

Shikimate pathway, phosphoenolpyruvate + erythrose-4P => chorismate (module M00022, partly present):
Step 1: Phosphoenolpyruvate + D-Erythrose 4-phosphate => 2-Dehydro-3-deoxy-D-arabino-heptonate 7-phosphate. Phosphoenolpyruvate + D-Erythrose 4-phosphate + H2O <=> 2-Dehydro-3-deoxy-D-arabino-heptonate 7-phosphate + Orthophosphate (R01826, EC 2.5.1.54). Catalysed by 3-deoxy-7-phosphoheptulonate synthase: SP670_1791, SP670_1792.
Step 2: 2-Dehydro-3-deoxy-D-arabino-heptonate 7-phosphate => 3-Dehydroquinate. 2-Dehydro-3-deoxy-D-arabino-heptonate 7-phosphate <=> 3-Dehydroquinate + Orthophosphate (R03083, EC 4.2.3.4). Catalysed by 3-dehydroquinate synthase: aroB (SP670_0921).
Step 3: 3-Dehydroquinate <=> 3-Dehydroshikimate. 3-Dehydroquinate <=> 3-Dehydroshikimate + H2O (R03084, EC 4.2.1.10). Catalysed by 3-dehydroquinate dehydratase I: aroD (SP670_0919).
Step 4: 3-Dehydroshikimate <=> Shikimate. Reaction R02413. No gene is listed for this step.
Step 5: Shikimate => Shikimate 3-phosphate. ATP + Shikimate <=> ADP + Shikimate 3-phosphate (R02412, EC 2.7.1.71). Catalysed by shikimate kinase: aroK (SP670_0926).
Step 6: Shikimate 3-phosphate <=> 5-O-(1-Carboxyvinyl)-3-phosphoshikimate. Phosphoenolpyruvate + Shikimate 3-phosphate <=> Orthophosphate + 5-O-(1-Carboxyvinyl)-3-phosphoshikimate (R03460, EC 2.5.1.19). Catalysed by 3-phosphoshikimate 1-carboxyvinyltransferase: aroA (SP670_0925).
Step 7: 5-O-(1-Carboxyvinyl)-3-phosphoshikimate => Chorismate. 5-O-(1-Carboxyvinyl)-3-phosphoshikimate <=> Chorismate + Orthophosphate (R01714, EC 4.2.3.5). Catalysed by chorismate synthase: aroC (SP670_0922).

Phenylalanine biosynthesis, chorismate => phenylpyruvate => phenylalanine (module M00024, partly present):
Step 1: Chorismate <=> Prephenate (R01715, EC 5.4.99.5). Catalysed by chorismate mutase: SP670_0980.
Step 2: Prephenate => Phenylpyruvate. Prephenate <=> Phenylpyruvate + H2O + CO2 (R01373, EC 4.2.1.51). Catalysed by prephenate dehydratase: SP670_0927.
Step 3: Phenylpyruvate <=> L-Phenylalanine. Reaction R00694. No gene is listed for this step.

Further reactions:
Prephenate <=> 3-(4-Hydroxyphenyl)pyruvate. Prephenate + NAD+ <=> 3-(4-Hydroxyphenyl)pyruvate + CO2 + NADH + H+ (R01728, EC 1.3.1.12). Catalysed by prephenate dehydrogenase: SP670_0923.
L-Arogenate => L-Phenylalanine. L-Arogenate <=> L-Phenylalanine + H2O + CO2 (R00691, EC 4.2.1.51). Catalysed by prephenate dehydratase: SP670_0927.
Indoleglycerol phosphate <=> Indole. Indoleglycerol phosphate <=> Indole + D-Glyceraldehyde 3-phosphate (R02340, EC 4.2.1.20). Catalysed by tryptophan synthase alpha chain: trpA; tryptophan synthase beta chain: trpB.
Indole => L-Tryptophan. L-Serine + Indole <=> L-Tryptophan + H2O (R00674, EC 4.2.1.20). Catalysed by tryptophan synthase alpha chain: trpA; tryptophan synthase beta chain: trpB.

Compounds on the reference map, across all species:
Phosphoenolpyruvate; L-Tryptophan; L-Phenylalanine; L-Tyrosine; Anthranilate; 5-Phospho-alpha-D-ribose 1-diphosphate; Phenylpyruvate; 3,4-Dihydroxybenzoate; Chorismate; Prephenate; D-Erythrose 4-phosphate; Quinate; D-Fructose 1,6-bisphosphate; L-Aspartate 4-semialdehyde; Indole; Shikimate; 3-Hydroxybenzoate; L-Arogenate; 3-Dehydroquinate; D-Fructose 1-phosphate; 3-(4-Hydroxyphenyl)pyruvate; 5-O-(1-Carboxyvinyl)-3-phosphoshikimate; 1-(2-Carboxyphenylamino)-1-deoxy-D-ribulose 5-phosphate; 3-Dehydroshikimate; Shikimate 3-phosphate; Indoleglycerol phosphate; N-(5-Phospho-D-ribosyl)anthranilate; 2-Dehydro-3-deoxy-D-arabino-heptonate 7-phosphate; 6-Deoxy-5-ketofructose 1-phosphate; 2-Amino-3,7-dideoxy-D-threo-hept-6-ulosonic acid; L-Homophenylalanine; 2-Oxo-4-phenylbutyric acid; 2-Benzylmalic acid; 3-Benzylmalic acid; (4R,5R)-4,5-Dihydroxycyclohexa-1(6),2-diene-1-carboxylate

Modules complete in this genome:
Tryptophan biosynthesis, chorismate => tryptophan (M00023)

Related pathways:
Glycolysis / Gluconeogenesis; Pentose phosphate pathway; Benzoate degradation; Carbon fixation by Calvin cycle; Folate biosynthesis
